One subsystem of Gut microbiome atlas model msp_0977, a genome-scale metabolic model of Flavonifractor sp. 2789STDY5834895 & sp. 2789STDY5834937 /  [Clostridium] sp. 2789STDY5608878 (metagenomic species pangenome msp_0977): 6 reactions.
The model file names no subsystems; reactions are grouped by the subsystem or pathway that their identifiers have in BiGG, VMH, KEGG or MetaCyc, so a group may be only a fragment of its pathway.

- CoA + Acetoacetyl-CoA -> 2 Acetyl-CoA in the cytosol. Acetyl-CoA:acetyl-CoA C-acetyltransferase (EC 2.3.1.16, 2.3.1.9), no gene assigned.
- (S)-3-Hydroxybutyryl-CoA <-> H2O + Crotonyl-CoA in the cytosol. (S)-3-Hydroxybutanoyl-CoA hydro-lyase (EC 4.2.1.17), no gene assigned.
- Crotonyl-CoA + FADH2 -> FAD + Butyryl-CoA in the cytosol. Butanoyl-CoA:oxygen 2-oxidoreductase (EC 1.3.3.6, 1.3.99.2, 1.3.99.3, 1.3.99.-), no gene assigned.
- FADH2 + (2E)-Hexenoyl-CoA -> FAD + Hexanoyl-CoA in the cytosol. Hexanoyl-CoA:(acceptor) 2,3-oxidoreductase (EC 1.3.3.6, 1.3.99.2, 1.3.99.3, 1.3.99.13, 1.3.99.-), no gene assigned.
- NADH + H+ + RCHO -> NAD + 1-Alcohol in the cytosol. primary_alcohol:NAD+ oxidoreductase (EC 1.1.1.1, 1.1.1.71), no gene assigned.
- NAD + Reduced rubredoxin <-> NADH + H+ + Oxidized rubredoxin in the cytosol. Rubredoxin:NAD+ oxidoreductase (EC 1.18.1.1, 1.18.1.4), no gene assigned.

Subsystem: Fatty Acid Degradation